One subsystem of GCA_001025215.1 (dienerlab/2026_strain_course), a genome-scale metabolic model of an organism or community that the file does not name: 6 reactions and 3 genes.

reaction | equation | compartment | EC | gene rule | PMID
glutamine racemase | L-Glutamine ⇌ D-Glutamine | cytosol | 5.1.1.10, 5.1.1.1 | AP012330_1_524 or AP012330_1_700 | -
serine racemase | L-Serine ⇌ D-Serine | cytosol | 5.1.1.10, 5.1.1.1 | AP012330_1_524 or AP012330_1_700 | -
ornithine racemase | Ornithine ⇌ D-Ornithine | cytosol | 5.1.1.10, 5.1.1.1 | AP012330_1_524 or AP012330_1_700 | -
2-Amino-3-mercaptopropionic acid racemase | L-Cysteine ⇌ D-Cysteine | cytosol | 5.1.1.10, 5.1.1.1 | AP012330_1_524 or AP012330_1_700 | -
L-2-Aminoadipate:2-oxoglutarate aminotransferase | 2-Oxoglutarate + L-2-Aminoadipate ⇌ L-Glutamate + 2-Oxoadipate | cytosol | 2.6.1.39 | AP012330_1_247 | -
amino-acid racemase | L-Amino acid ⇌ D-Amino acid | cytosol | 5.1.1.10, 5.1.1.1 | AP012330_1_524 or AP012330_1_700 | -

Subsystem: L-lysine degradation V